AGORA2 Corynebacterium accolens AH4003: Starch and sucrose metabolism
Organism: Corynebacterium accolens AH4003
8 reactions and 5 genes.

1. glycogen phosphorylase
   Glycogen + phosphate -> D-Glucose 1-phosphate  (cytosol)
   Genes: COM45_RS10455

2. alpha,alpha-trehalose-phosphate synthase (UDP-forming), EC 2.4.1.15
   D-Glucose 6-phosphate + UDPglucose -> H+ + alpha,alpha-Trehalose 6-phosphate + UDP  (cytosol)
   Genes: COM45_RS08365

3. trehalose-phosphatase, EC 3.1.3.12
   H2O + alpha,alpha-Trehalose 6-phosphate -> phosphate + Trehalose  (cytosol)
   Genes: COM45_RS08375

4. maltose trehalose isomerase, EC 5.4.99.16
   Trehalose <-> Maltose  (cytosol)
   Genes: COM45_RS03685

5. Amylomaltase (maltotriose), EC 2.4.1.25
   Maltose + maltotriose -> D-glucose + Maltotetraose  (cytosol)
   Genes: COM45_RS07785

6. Amylomaltase (maltotetraose), EC 2.4.1.25
   Maltose + Maltotetraose -> D-glucose + maltopentaose  (cytosol)
   Genes: COM45_RS07785

7. Amylomaltase (maltopentaose), EC 2.4.1.25
   Maltose + maltopentaose -> D-glucose + Maltohexaose  (cytosol)
   Genes: COM45_RS07785

8. Amylomaltase (maltohexaose), EC 2.4.1.25
   Maltose + Maltohexaose -> D-glucose + maltoheptaose  (cytosol)
   Genes: COM45_RS07785